Pathway: Fatty acid metabolism - Pantoea ananatis AJ13355
KEGG pathway paj01212
Organism: Pantoea ananatis AJ13355 (Prokaryotes > Bacteria > Enterobacteria > Pantoea)
Genes are placed on KEGG's reference pathway by orthology. The organism may not use every step.
Class: Pathway map

Fatty acid biosynthesis, elongation (module M00083, complete in this genome):
1) Acetyl-[acyl-carrier protein] + Malonyl-[acyl-carrier protein] => Acetoacetyl-[acp]. Acetyl-[acyl-carrier protein] + Malonyl-[acyl-carrier protein] <=> Acetoacetyl-[acp] + CO2 + Acyl-carrier protein (R04355, EC 2.3.1.179, 2.3.1.41). Catalysed by 3-oxoacyl-[acyl-carrier-protein] synthase I: fabB (PAJ_1970), fabF (PAJ_3703); 3-oxoacyl-[acyl-carrier-protein] synthase II: fabF (PAJ_0831), fabF (PAJ_3706).
2) Acetoacetyl-[acp] => (3R)-3-Hydroxybutanoyl-[acyl-carrier protein]. (3R)-3-Hydroxybutanoyl-[acyl-carrier protein] + NADP+ <=> Acetoacetyl-[acp] + NADPH + H+ (R04533, EC 1.1.1.100). Catalysed by 3-oxoacyl-[acyl-carrier protein] reductase: fabG (PAJ_0829), fabG (PAJ_1265), fabG (PAJ_1587), fabG (PAJ_1588), fabG (PAJ_3705).
3) (3R)-3-Hydroxybutanoyl-[acyl-carrier protein] => But-2-enoyl-[acyl-carrier protein]. (3R)-3-Hydroxybutanoyl-[acyl-carrier protein] <=> But-2-enoyl-[acyl-carrier protein] + H2O (R04428, EC 4.2.1.59). Catalysed by 3-hydroxyacyl-[acyl-carrier protein] dehydratase / trans-2-decenoyl-[acyl-carrier protein] isomerase: fabA (PAJ_0713); 3-hydroxyacyl-[acyl-carrier-protein] dehydratase: fabZ (PAJ_0150).
4) But-2-enoyl-[acyl-carrier protein] => Butyryl-[acp]. Butyryl-[acp] + NAD+ <=> But-2-enoyl-[acyl-carrier protein] + NADH + H+ (R04429, EC 1.3.1.9). Catalysed by enoyl-[acyl-carrier protein] reductase I: fabI (PAJ_1359). Alternatively: Butyryl-[acp] + NADP+ <=> But-2-enoyl-[acyl-carrier protein] + NADPH + H+ (R04430, EC 1.3.1.10). Catalysed by enoyl-[acyl-carrier protein] reductase I: fabI.
5) Butyryl-[acp] + Malonyl-[acyl-carrier protein] => 3-Oxohexanoyl-[acp]. Butyryl-[acp] + Malonyl-[acyl-carrier protein] <=> 3-Oxohexanoyl-[acp] + CO2 + Acyl-carrier protein (R04952, EC 2.3.1.179, 2.3.1.41). Catalysed by 3-oxoacyl-[acyl-carrier-protein] synthase I: fabB, fabF; 3-oxoacyl-[acyl-carrier-protein] synthase II: fabF.
6) 3-Oxohexanoyl-[acp] => (3R)-3-Hydroxyhexanoyl-[acyl-carrier protein]. (3R)-3-Hydroxyhexanoyl-[acyl-carrier protein] + NADP+ <=> 3-Oxohexanoyl-[acp] + NADPH + H+ (R04953, EC 1.1.1.100). Catalysed by 3-oxoacyl-[acyl-carrier protein] reductase: fabG.
7) (3R)-3-Hydroxyhexanoyl-[acyl-carrier protein] => trans-Hex-2-enoyl-[acp]. (3R)-3-Hydroxyhexanoyl-[acyl-carrier protein] <=> trans-Hex-2-enoyl-[acp] + H2O (R04954, EC 4.2.1.59). Catalysed by 3-hydroxyacyl-[acyl-carrier protein] dehydratase / trans-2-decenoyl-[acyl-carrier protein] isomerase: fabA; 3-hydroxyacyl-[acyl-carrier-protein] dehydratase: fabZ.
8) trans-Hex-2-enoyl-[acp] => Hexanoyl-[acp]. Hexanoyl-[acp] + NAD+ <=> trans-Hex-2-enoyl-[acp] + NADH + H+ (R04955, EC 1.3.1.9). Catalysed by enoyl-[acyl-carrier protein] reductase I: fabI. Alternatively: Hexanoyl-[acp] + NADP+ <=> trans-Hex-2-enoyl-[acp] + NADPH + H+ (R04956, EC 1.3.1.10). Catalysed by enoyl-[acyl-carrier protein] reductase I: fabI.
9) Hexanoyl-[acp] + Malonyl-[acyl-carrier protein] => 3-Oxooctanoyl-[acp]. Hexanoyl-[acp] + Malonyl-[acyl-carrier protein] <=> 3-Oxooctanoyl-[acp] + CO2 + Acyl-carrier protein (R04957, EC 2.3.1.179, 2.3.1.41). Catalysed by 3-oxoacyl-[acyl-carrier-protein] synthase I: fabB, fabF; 3-oxoacyl-[acyl-carrier-protein] synthase II: fabF.
10) 3-Oxooctanoyl-[acp] => (3R)-3-Hydroxyoctanoyl-[acyl-carrier protein]. (3R)-3-Hydroxyoctanoyl-[acyl-carrier protein] + NADP+ <=> 3-Oxooctanoyl-[acp] + NADPH + H+ (R04536, EC 1.1.1.100). Catalysed by 3-oxoacyl-[acyl-carrier protein] reductase: fabG.
11) (3R)-3-Hydroxyoctanoyl-[acyl-carrier protein] => trans-Oct-2-enoyl-[acp]. (3R)-3-Hydroxyoctanoyl-[acyl-carrier protein] <=> trans-Oct-2-enoyl-[acp] + H2O (R04537, EC 4.2.1.59). Catalysed by 3-hydroxyacyl-[acyl-carrier protein] dehydratase / trans-2-decenoyl-[acyl-carrier protein] isomerase: fabA; 3-hydroxyacyl-[acyl-carrier-protein] dehydratase: fabZ.
12) trans-Oct-2-enoyl-[acp] => Octanoyl-[acp]. Octanoyl-[acp] + NAD+ <=> trans-Oct-2-enoyl-[acp] + NADH + H+ (R04958, EC 1.3.1.9). Catalysed by enoyl-[acyl-carrier protein] reductase I: fabI. Alternatively: Octanoyl-[acp] + NADP+ <=> trans-Oct-2-enoyl-[acp] + NADPH + H+ (R04959, EC 1.3.1.10). Catalysed by enoyl-[acyl-carrier protein] reductase I: fabI.
13) Octanoyl-[acp] + Malonyl-[acyl-carrier protein] => 3-Oxodecanoyl-[acp]. Octanoyl-[acp] + Malonyl-[acyl-carrier protein] <=> 3-Oxodecanoyl-[acp] + CO2 + Acyl-carrier protein (R04960, EC 2.3.1.179, 2.3.1.41). Catalysed by 3-oxoacyl-[acyl-carrier-protein] synthase I: fabB, fabF; 3-oxoacyl-[acyl-carrier-protein] synthase II: fabF.
14) 3-Oxodecanoyl-[acp] => (3R)-3-Hydroxydecanoyl-[acyl-carrier protein]. (3R)-3-Hydroxydecanoyl-[acyl-carrier protein] + NADP+ <=> 3-Oxodecanoyl-[acp] + NADPH (R04534, EC 1.1.1.100). Catalysed by 3-oxoacyl-[acyl-carrier protein] reductase: fabG.
15) (3R)-3-Hydroxydecanoyl-[acyl-carrier protein] => trans-Dec-2-enoyl-[acp]. (3R)-3-Hydroxydecanoyl-[acyl-carrier protein] <=> trans-Dec-2-enoyl-[acp] + H2O (R04535, EC 4.2.1.59). Catalysed by 3-hydroxyacyl-[acyl-carrier protein] dehydratase / trans-2-decenoyl-[acyl-carrier protein] isomerase: fabA; 3-hydroxyacyl-[acyl-carrier-protein] dehydratase: fabZ.
16) trans-Dec-2-enoyl-[acp] => Decanoyl-[acp]. Decanoyl-[acp] + NAD+ <=> trans-Dec-2-enoyl-[acp] + NADH + H+ (R04961, EC 1.3.1.9). Catalysed by enoyl-[acyl-carrier protein] reductase I: fabI. Alternatively: Decanoyl-[acp] + NADP+ <=> trans-Dec-2-enoyl-[acp] + NADPH + H+ (R04962, EC 1.3.1.10). Catalysed by enoyl-[acyl-carrier protein] reductase I: fabI.
17) Decanoyl-[acp] + Malonyl-[acyl-carrier protein] => 3-Oxododecanoyl-[acp]. Decanoyl-[acp] + Malonyl-[acyl-carrier protein] <=> 3-Oxododecanoyl-[acp] + CO2 + Acyl-carrier protein (R04963, EC 2.3.1.179, 2.3.1.41). Catalysed by 3-oxoacyl-[acyl-carrier-protein] synthase I: fabB, fabF; 3-oxoacyl-[acyl-carrier-protein] synthase II: fabF.
18) 3-Oxododecanoyl-[acp] => (3R)-3-Hydroxydodecanoyl-[acyl-carrier protein]. (3R)-3-Hydroxydodecanoyl-[acyl-carrier protein] + NADP+ <=> 3-Oxododecanoyl-[acp] + NADPH + H+ (R04964, EC 1.1.1.100). Catalysed by 3-oxoacyl-[acyl-carrier protein] reductase: fabG.
19) (3R)-3-Hydroxydodecanoyl-[acyl-carrier protein] => trans-Dodec-2-enoyl-[acp]. (3R)-3-Hydroxydodecanoyl-[acyl-carrier protein] <=> trans-Dodec-2-enoyl-[acp] + H2O (R04965, EC 4.2.1.59). Catalysed by 3-hydroxyacyl-[acyl-carrier protein] dehydratase / trans-2-decenoyl-[acyl-carrier protein] isomerase: fabA; 3-hydroxyacyl-[acyl-carrier-protein] dehydratase: fabZ.
20) trans-Dodec-2-enoyl-[acp] => Dodecanoyl-[acyl-carrier protein]. Dodecanoyl-[acyl-carrier protein] + NAD+ <=> trans-Dodec-2-enoyl-[acp] + NADH + H+ (R04724, EC 1.3.1.9). Catalysed by enoyl-[acyl-carrier protein] reductase I: fabI. Alternatively: Dodecanoyl-[acyl-carrier protein] + NADP+ <=> trans-Dodec-2-enoyl-[acp] + NADPH + H+ (R04725, EC 1.3.1.10). Catalysed by enoyl-[acyl-carrier protein] reductase I: fabI.
21) Dodecanoyl-[acyl-carrier protein] + Malonyl-[acyl-carrier protein] => 3-Oxotetradecanoyl-[acp]. Dodecanoyl-[acyl-carrier protein] + Malonyl-[acyl-carrier protein] <=> 3-Oxotetradecanoyl-[acp] + CO2 + Acyl-carrier protein (R04726, EC 2.3.1.179, 2.3.1.41). Catalysed by 3-oxoacyl-[acyl-carrier-protein] synthase I: fabB, fabF; 3-oxoacyl-[acyl-carrier-protein] synthase II: fabF.
22) 3-Oxotetradecanoyl-[acp] => (3R)-3-Hydroxytetradecanoyl-[acyl-carrier protein]. (3R)-3-Hydroxytetradecanoyl-[acyl-carrier protein] + NADP+ <=> 3-Oxotetradecanoyl-[acp] + NADPH + H+ (R04566, EC 1.1.1.100). Catalysed by 3-oxoacyl-[acyl-carrier protein] reductase: fabG.
23) (3R)-3-Hydroxytetradecanoyl-[acyl-carrier protein] => trans-Tetradec-2-enoyl-[acp]. (3R)-3-Hydroxytetradecanoyl-[acyl-carrier protein] <=> trans-Tetradec-2-enoyl-[acp] + H2O (R04568, EC 4.2.1.59). Catalysed by 3-hydroxyacyl-[acyl-carrier protein] dehydratase / trans-2-decenoyl-[acyl-carrier protein] isomerase: fabA; 3-hydroxyacyl-[acyl-carrier-protein] dehydratase: fabZ.
24) trans-Tetradec-2-enoyl-[acp] => Tetradecanoyl-[acp]. Tetradecanoyl-[acp] + NAD+ <=> trans-Tetradec-2-enoyl-[acp] + NADH + H+ (R04966, EC 1.3.1.9). Catalysed by enoyl-[acyl-carrier protein] reductase I: fabI. Alternatively: Tetradecanoyl-[acp] + NADP+ <=> trans-Tetradec-2-enoyl-[acp] + NADPH + H+ (R04967, EC 1.3.1.10). Catalysed by enoyl-[acyl-carrier protein] reductase I: fabI.
25) Tetradecanoyl-[acp] + Malonyl-[acyl-carrier protein] => 3-Oxohexadecanoyl-[acp]. Tetradecanoyl-[acp] + Malonyl-[acyl-carrier protein] <=> 3-Oxohexadecanoyl-[acp] + CO2 + Acyl-carrier protein (R04968, EC 2.3.1.179, 2.3.1.41). Catalysed by 3-oxoacyl-[acyl-carrier-protein] synthase I: fabB, fabF; 3-oxoacyl-[acyl-carrier-protein] synthase II: fabF.
26) 3-Oxohexadecanoyl-[acp] => (3R)-3-Hydroxypalmitoyl-[acyl-carrier protein]. (3R)-3-Hydroxypalmitoyl-[acyl-carrier protein] + NADP+ <=> 3-Oxohexadecanoyl-[acp] + NADPH + H+ (R04543, EC 1.1.1.100). Catalysed by 3-oxoacyl-[acyl-carrier protein] reductase: fabG.
27) (3R)-3-Hydroxypalmitoyl-[acyl-carrier protein] => trans-Hexadec-2-enoyl-[acp]. (3R)-3-Hydroxypalmitoyl-[acyl-carrier protein] <=> trans-Hexadec-2-enoyl-[acp] + H2O (R04544, EC 4.2.1.59). Catalysed by 3-hydroxyacyl-[acyl-carrier protein] dehydratase / trans-2-decenoyl-[acyl-carrier protein] isomerase: fabA; 3-hydroxyacyl-[acyl-carrier-protein] dehydratase: fabZ.
28) trans-Hexadec-2-enoyl-[acp] => Hexadecanoyl-[acp]. Hexadecanoyl-[acp] + NAD+ <=> trans-Hexadec-2-enoyl-[acp] + NADH + H+ (R04969, EC 1.3.1.9). Catalysed by enoyl-[acyl-carrier protein] reductase I: fabI. Alternatively: Hexadecanoyl-[acp] + NADP+ <=> trans-Hexadec-2-enoyl-[acp] + NADPH + H+ (R04970, EC 1.3.1.10). Catalysed by enoyl-[acyl-carrier protein] reductase I: fabI.

beta-Oxidation (module M00087, complete in this genome):
1) Palmitoyl-CoA => trans-Hexadec-2-enoyl-CoA. Palmitoyl-CoA + FAD <=> trans-Hexadec-2-enoyl-CoA + FADH2 (R01279, EC 1.3.99.-). Catalysed by acyl-CoA dehydrogenase: fadE (PAJ_0211).
2) trans-Hexadec-2-enoyl-CoA <=> (S)-3-Hydroxyhexadecanoyl-CoA. (S)-3-Hydroxyhexadecanoyl-CoA <=> trans-Hexadec-2-enoyl-CoA + H2O (R04738, EC 4.2.1.17). Catalysed by 3-hydroxyacyl-CoA dehydrogenase / enoyl-CoA hydratase / 3-hydroxybutyryl-CoA epimerase: fadJ (PAJ_1982); 3-hydroxyacyl-CoA dehydrogenase / enoyl-CoA hydratase / 3-hydroxybutyryl-CoA epimerase / enoyl-CoA isomerase: fadB (PAJ_3361).
3) (S)-3-Hydroxyhexadecanoyl-CoA <=> 3-Oxopalmitoyl-CoA. (S)-3-Hydroxyhexadecanoyl-CoA + NAD+ <=> 3-Oxopalmitoyl-CoA + NADH + H+ (R04737, EC 1.1.1.35). Catalysed by 3-hydroxyacyl-CoA dehydrogenase / enoyl-CoA hydratase / 3-hydroxybutyryl-CoA epimerase: fadJ; 3-hydroxyacyl-CoA dehydrogenase / enoyl-CoA hydratase / 3-hydroxybutyryl-CoA epimerase / enoyl-CoA isomerase: fadB.
4) 3-Oxopalmitoyl-CoA <=> Tetradecanoyl-CoA + Acetyl-CoA. Tetradecanoyl-CoA + Acetyl-CoA <=> CoA + 3-Oxopalmitoyl-CoA (R03991, EC 2.3.1.16). Catalysed by acetyl-CoA acyltransferase: fadI (PAJ_1984), fadA (PAJ_3360).
5) Tetradecanoyl-CoA => trans-Tetradec-2-enoyl-CoA. Tetradecanoyl-CoA + FAD <=> trans-Tetradec-2-enoyl-CoA + FADH2 (R03990, EC 1.3.99.-). Catalysed by acyl-CoA dehydrogenase: fadE.
6) trans-Tetradec-2-enoyl-CoA <=> (S)-3-Hydroxytetradecanoyl-CoA. (S)-3-Hydroxytetradecanoyl-CoA <=> trans-Tetradec-2-enoyl-CoA + H2O (R04740, EC 4.2.1.17). Catalysed by 3-hydroxyacyl-CoA dehydrogenase / enoyl-CoA hydratase / 3-hydroxybutyryl-CoA epimerase: fadJ; 3-hydroxyacyl-CoA dehydrogenase / enoyl-CoA hydratase / 3-hydroxybutyryl-CoA epimerase / enoyl-CoA isomerase: fadB.
7) (S)-3-Hydroxytetradecanoyl-CoA <=> 3-Oxotetradecanoyl-CoA. (S)-3-Hydroxytetradecanoyl-CoA + NAD+ <=> 3-Oxotetradecanoyl-CoA + NADH (R04739, EC 1.1.1.35). Catalysed by 3-hydroxyacyl-CoA dehydrogenase / enoyl-CoA hydratase / 3-hydroxybutyryl-CoA epimerase: fadJ; 3-hydroxyacyl-CoA dehydrogenase / enoyl-CoA hydratase / 3-hydroxybutyryl-CoA epimerase / enoyl-CoA isomerase: fadB.
8) 3-Oxotetradecanoyl-CoA <=> Lauroyl-CoA + Acetyl-CoA. Lauroyl-CoA + Acetyl-CoA <=> CoA + 3-Oxotetradecanoyl-CoA (R03858, EC 2.3.1.16). Catalysed by acetyl-CoA acyltransferase: fadI, fadA.
9) Lauroyl-CoA => 2-trans-Dodecenoyl-CoA. Lauroyl-CoA + FAD <=> 2-trans-Dodecenoyl-CoA + FADH2 (R03857, EC 1.3.99.-). Catalysed by acyl-CoA dehydrogenase: fadE.
10) 2-trans-Dodecenoyl-CoA <=> (S)-3-Hydroxydodecanoyl-CoA. (S)-3-Hydroxydodecanoyl-CoA <=> 2-trans-Dodecenoyl-CoA + H2O (R04170, EC 4.2.1.17). Catalysed by 3-hydroxyacyl-CoA dehydrogenase / enoyl-CoA hydratase / 3-hydroxybutyryl-CoA epimerase: fadJ; 3-hydroxyacyl-CoA dehydrogenase / enoyl-CoA hydratase / 3-hydroxybutyryl-CoA epimerase / enoyl-CoA isomerase: fadB.
11) (S)-3-Hydroxydodecanoyl-CoA <=> 3-Oxododecanoyl-CoA. (S)-3-Hydroxydodecanoyl-CoA + NAD+ <=> 3-Oxododecanoyl-CoA + NADH + H+ (R04741, EC 1.1.1.35). Catalysed by 3-hydroxyacyl-CoA dehydrogenase / enoyl-CoA hydratase / 3-hydroxybutyryl-CoA epimerase: fadJ; 3-hydroxyacyl-CoA dehydrogenase / enoyl-CoA hydratase / 3-hydroxybutyryl-CoA epimerase / enoyl-CoA isomerase: fadB.
12) 3-Oxododecanoyl-CoA <=> Decanoyl-CoA + Acetyl-CoA. Decanoyl-CoA + Acetyl-CoA <=> CoA + 3-Oxododecanoyl-CoA (R04742, EC 2.3.1.16). Catalysed by acetyl-CoA acyltransferase: fadI, fadA.
13) Decanoyl-CoA => trans-Dec-2-enoyl-CoA. Decanoyl-CoA + FAD <=> trans-Dec-2-enoyl-CoA + FADH2 (R04754, EC 1.3.99.-). Catalysed by acyl-CoA dehydrogenase: fadE.
14) trans-Dec-2-enoyl-CoA <=> (S)-Hydroxydecanoyl-CoA. (S)-Hydroxydecanoyl-CoA <=> trans-Dec-2-enoyl-CoA + H2O (R04744, EC 4.2.1.17). Catalysed by 3-hydroxyacyl-CoA dehydrogenase / enoyl-CoA hydratase / 3-hydroxybutyryl-CoA epimerase: fadJ; 3-hydroxyacyl-CoA dehydrogenase / enoyl-CoA hydratase / 3-hydroxybutyryl-CoA epimerase / enoyl-CoA isomerase: fadB.
15) (S)-Hydroxydecanoyl-CoA <=> 3-Oxodecanoyl-CoA. Reaction R04743. No gene is listed for this step.
16) 3-Oxodecanoyl-CoA <=> Octanoyl-CoA + Acetyl-CoA. Octanoyl-CoA + Acetyl-CoA <=> CoA + 3-Oxodecanoyl-CoA (R03778, EC 2.3.1.16). Catalysed by acetyl-CoA acyltransferase: fadI, fadA.
17) Octanoyl-CoA => trans-Oct-2-enoyl-CoA. Octanoyl-CoA + FAD <=> trans-Oct-2-enoyl-CoA + FADH2 (R03777, EC 1.3.99.-). Catalysed by acyl-CoA dehydrogenase: fadE.
18) trans-Oct-2-enoyl-CoA <=> (S)-3-Hydroxyoctanoyl-CoA. (S)-3-Hydroxyoctanoyl-CoA <=> trans-Oct-2-enoyl-CoA + H2O (R04746, EC 4.2.1.17). Catalysed by 3-hydroxyacyl-CoA dehydrogenase / enoyl-CoA hydratase / 3-hydroxybutyryl-CoA epimerase: fadJ; 3-hydroxyacyl-CoA dehydrogenase / enoyl-CoA hydratase / 3-hydroxybutyryl-CoA epimerase / enoyl-CoA isomerase: fadB.
19) (S)-3-Hydroxyoctanoyl-CoA <=> 3-Oxooctanoyl-CoA. (S)-3-Hydroxyoctanoyl-CoA + NAD+ <=> 3-Oxooctanoyl-CoA + NADH + H+ (R04745, EC 1.1.1.35). Catalysed by 3-hydroxyacyl-CoA dehydrogenase / enoyl-CoA hydratase / 3-hydroxybutyryl-CoA epimerase: fadJ; 3-hydroxyacyl-CoA dehydrogenase / enoyl-CoA hydratase / 3-hydroxybutyryl-CoA epimerase / enoyl-CoA isomerase: fadB.
20) 3-Oxooctanoyl-CoA <=> Hexanoyl-CoA + Acetyl-CoA. Hexanoyl-CoA + Acetyl-CoA <=> CoA + 3-Oxooctanoyl-CoA (R04747, EC 2.3.1.16). Catalysed by acetyl-CoA acyltransferase: fadI, fadA.
21) Hexanoyl-CoA => trans-Hex-2-enoyl-CoA. Hexanoyl-CoA + FAD <=> trans-Hex-2-enoyl-CoA + FADH2 (R04751, EC 1.3.99.-). Catalysed by acyl-CoA dehydrogenase: fadE.
22) trans-Hex-2-enoyl-CoA <=> (S)-Hydroxyhexanoyl-CoA. (S)-Hydroxyhexanoyl-CoA <=> trans-Hex-2-enoyl-CoA + H2O (R04749, EC 4.2.1.17). Catalysed by 3-hydroxyacyl-CoA dehydrogenase / enoyl-CoA hydratase / 3-hydroxybutyryl-CoA epimerase: fadJ; 3-hydroxyacyl-CoA dehydrogenase / enoyl-CoA hydratase / 3-hydroxybutyryl-CoA epimerase / enoyl-CoA isomerase: fadB.
23) (S)-Hydroxyhexanoyl-CoA <=> 3-Oxohexanoyl-CoA. (S)-Hydroxyhexanoyl-CoA + NAD+ <=> 3-Oxohexanoyl-CoA + NADH + H+ (R04748, EC 1.1.1.35). Catalysed by 3-hydroxyacyl-CoA dehydrogenase / enoyl-CoA hydratase / 3-hydroxybutyryl-CoA epimerase: fadJ; 3-hydroxyacyl-CoA dehydrogenase / enoyl-CoA hydratase / 3-hydroxybutyryl-CoA epimerase / enoyl-CoA isomerase: fadB.
24) 3-Oxohexanoyl-CoA <=> Butanoyl-CoA + Acetyl-CoA. Acetyl-CoA + Butanoyl-CoA <=> CoA + 3-Oxohexanoyl-CoA (R01177, EC 2.3.1.16). Catalysed by acetyl-CoA acyltransferase: fadI, fadA.
25) Butanoyl-CoA <=> Crotonoyl-CoA. Butanoyl-CoA + FAD <=> FADH2 + Crotonoyl-CoA (R01175, EC 1.3.99.-). Catalysed by acyl-CoA dehydrogenase: fadE.
26) Crotonoyl-CoA <=> (S)-3-Hydroxybutanoyl-CoA. (S)-3-Hydroxybutanoyl-CoA <=> Crotonoyl-CoA + H2O (R03026, EC 4.2.1.17). Catalysed by 3-hydroxyacyl-CoA dehydrogenase / enoyl-CoA hydratase / 3-hydroxybutyryl-CoA epimerase: fadJ; 3-hydroxyacyl-CoA dehydrogenase / enoyl-CoA hydratase / 3-hydroxybutyryl-CoA epimerase / enoyl-CoA isomerase: fadB.
27) (S)-3-Hydroxybutanoyl-CoA <=> Acetoacetyl-CoA. (S)-3-Hydroxybutanoyl-CoA + NAD+ <=> Acetoacetyl-CoA + NADH + H+ (R01975, EC 1.1.1.35). Catalysed by 3-hydroxyacyl-CoA dehydrogenase / enoyl-CoA hydratase / 3-hydroxybutyryl-CoA epimerase: fadJ; 3-hydroxyacyl-CoA dehydrogenase / enoyl-CoA hydratase / 3-hydroxybutyryl-CoA epimerase / enoyl-CoA isomerase: fadB.
28) Acetoacetyl-CoA <=> Acetyl-CoA. 2 Acetyl-CoA <=> CoA + Acetoacetyl-CoA (R00238, EC 2.3.1.16). Catalysed by acetyl-CoA acyltransferase: fadI, fadA.

Fatty acid biosynthesis, initiation (module M00082, complete in this genome):
1) Acetyl-CoA => Malonyl-CoA. ATP + Acetyl-CoA + HCO3- <=> ADP + Orthophosphate + Malonyl-CoA (R00742, EC 6.4.1.2). Catalysed by acetyl-CoA carboxylase, biotin carboxylase subunit: accC (PAJ_2797); acetyl-CoA carboxylase carboxyl transferase subunit alpha: accA (PAJ_0155); acetyl-CoA carboxylase carboxyl transferase subunit beta: accD (PAJ_1957); acetyl-CoA carboxylase biotin carboxyl carrier protein: accB (PAJ_2796).
2) Malonyl-CoA => Malonyl-[acyl-carrier protein]. Malonyl-CoA + Acyl-carrier protein <=> CoA + Malonyl-[acyl-carrier protein] (R01626, EC 2.3.1.39). Catalysed by [acyl-carrier-protein] S-malonyltransferase: fabD (PAJ_0828).
3) From the substrate of step 1: Acetyl-CoA => Acetyl-[acyl-carrier protein]. Reaction R01624. No gene is listed for this step.
4) Acetyl-[acyl-carrier protein] + Malonyl-[acyl-carrier protein] => Acetoacetyl-[acp]. Reaction R04355 (fabB, fabF), as in step 1 of module M00083.
* Alternative to steps 3-4: Acetyl-CoA + Malonyl-[acyl-carrier protein] => Acetoacetyl-[acp]. Acetyl-CoA + Malonyl-[acyl-carrier protein] <=> Acetoacetyl-[acp] + CoA + CO2 (R10707, EC 2.3.1.180). Catalysed by 3-oxoacyl-[acyl-carrier-protein] synthase III: fabH (PAJ_0827).

Further reactions:
* Hexadecanoic acid => Palmitoyl-CoA. ATP + Hexadecanoic acid + CoA <=> AMP + Palmitoyl-CoA + Diphosphate (R01280, EC 6.2.1.3). Catalysed by long-chain-fatty-acid---CoA ligase: fadD (PAJ_1453), fadD (PAJ_1584).
* Hexadecanoyl-[acp] => 3-Oxostearoyl-[acp]. Hexadecanoyl-[acp] + Malonyl-[acyl-carrier protein] <=> 3-Oxostearoyl-[acp] + Acyl-carrier protein + CO2 (R07762, EC 2.3.1.179, 2.3.1.41). Catalysed by 3-oxoacyl-[acyl-carrier-protein] synthase I: fabB, fabF; 3-oxoacyl-[acyl-carrier-protein] synthase II: fabF.
* 3-Oxostearoyl-[acp] => (3R)-3-Hydroxyoctadecanoyl-[acyl-carrier protein]. 3-Oxostearoyl-[acp] + NADPH + H+ <=> (3R)-3-Hydroxyoctadecanoyl-[acyl-carrier protein] + NADP+ (R07763, EC 1.1.1.100). Catalysed by 3-oxoacyl-[acyl-carrier protein] reductase: fabG.
* (3R)-3-Hydroxyoctadecanoyl-[acyl-carrier protein] => (2E)-Octadecenoyl-[acp]. (3R)-3-Hydroxyoctadecanoyl-[acyl-carrier protein] <=> (2E)-Octadecenoyl-[acp] + H2O (R07764, EC 2.3.1.-, 4.2.1.-). Catalysed by 3-hydroxyacyl-[acyl-carrier-protein] dehydratase: fabZ.
* (2E)-Octadecenoyl-[acp] => Octadecanoyl-[acyl-carrier protein]. (2E)-Octadecenoyl-[acp] + NADH + H+ <=> Octadecanoyl-[acyl-carrier protein] + NAD+ (R07765, EC 1.3.1.9). Catalysed by enoyl-[acyl-carrier protein] reductase I: fabI.

Modules complete in this genome:
* beta-Oxidation, acyl-CoA synthesis (M00086)
* Fatty acid biosynthesis, initiation (M00082)
* Fatty acid biosynthesis, elongation (M00083)
* beta-Oxidation (M00087)
